One subsystem of 1382925.3 (emmamglass/reconstructor), a genome-scale metabolic model of Helicobacter pylori oki673: 58 reactions.
The model file names no subsystems; reactions are grouped by the subsystem or pathway that their identifiers have in BiGG, VMH, KEGG or MetaCyc, so a group may be only a fragment of its pathway.

1. Fructoselysine transport via proton symport (periplasm)
   fructoselysine [extracellular] + H+ [extracellular] <-> fructoselysine [cytosol] + H+ [cytosol]

2. Beta-Glucan-Transporting Atpase, EC 3.6.3.42
   H2O [extracellular] + Cellotetraose [extracellular] + ATP [cytosol] -> Cellotetraose [cytosol] + ADP [cytosol] + Phosphate [cytosol] + H+ [cytosol]

3. magnesium transport in/out via permease (no H+), EC 1.A.35.-.-
   Mg [extracellular] <-> Mg [cytosol]

4. 3-Methyl-2-oxopentanoate transport, diffusion, mitochondrial
   3MOP [extracellular] <-> 3MOP [cytosol]

5. Transport of dethiobiotin, mitochondrial
   Dethiobiotin [extracellular] <-> Dethiobiotin [cytosol]

6. Intracellular_FADH2_transport
   FADH2 [extracellular] <-> FADH2 [cytosol]

7. Tricarboxylate Transport Protein
   Citrate [extracellular] + Isocitrate [extracellular] <-> Citrate [cytosol] + Isocitrate [cytosol]

8. Dicarboxylate/tricarboxylate carrier (akg:cit)
   2-Oxoglutarate [extracellular] + Citrate [extracellular] <-> 2-Oxoglutarate [cytosol] + Citrate [cytosol]

9. L-Prolinylglycine transport via diffusion (extracellular to periplasm)
   L-Prolinylglycine [extracellular] <-> L-Prolinylglycine [cytosol]

10. Dipeptide transport (ala-his)
   L-ala-L-his [extracellular] <-> L-ala-L-his [cytosol]

11. Chloride/Proton Antiport
   2 Cl- [extracellular] + H+ [extracellular] <-> H+ [cytosol] + 2 Cl- [cytosol]

12. manganese transport in via permease (no H+)
   Mn2+ [extracellular] <-> Mn2+ [cytosol]

13. Co(III) Reductase: S. oneidensis
   methymenaquinol 7 [extracellular] + 2 Co3+ [extracellular] <-> methylmenaquinone 7 [cytosol] + 2 H+ [cytosol] + 2 Co2+ [cytosol]

14. cobalt (Co+2) transport via diffusion (extracellular to periplasm)
   Co2+ [extracellular] <-> Co2+ [cytosol]

15. Sulfite Reductase (methylmenaquinone)
   Sulfite [extracellular] + 3 methymenaquinol 7 [extracellular] <-> 3 H2O [cytosol] + H2S [cytosol] + 3 methylmenaquinone 7 [cytosol]

16. 2-Dehydropantoate mitochondrial transport
   2-Dehydropantoate [extracellular] <-> 2-Dehydropantoate [cytosol]

17. Nitrogen exchange, diffusion
   N2 [extracellular] <-> N2 [cytosol]

18. -
   5-O--1-Carboxyvinyl-3-phosphoshikimate [extracellular] <-> 5-O--1-Carboxyvinyl-3-phosphoshikimate [cytosol]

19. Dipeptide transport (met-ala)
   L-met-L-ala [extracellular] <-> L-met-L-ala [cytosol]

20. ammonium transport out via K+ antiport
   K+ [extracellular] + NH3 [extracellular] <-> NH3 [cytosol] + K+ [cytosol]

21. Acyl-[acyl-carrier-protein] transporter, mitochondrial
   hexadecanoyl-acp [extracellular] <-> hexadecanoyl-acp [cytosol]

22. 5-Methyltetrahydrofolate mitochondrial transport via diffusion
   5-Methyltetrahydrofolate [extracellular] <-> 5-Methyltetrahydrofolate [cytosol]

23. Oligopeptide-Transporting Atpase, EC 3.6.3.23
   Carnosine [extracellular] + H2O [extracellular] + ATP [cytosol] -> ADP [cytosol] + Phosphate [cytosol] + H+ [cytosol] + Carnosine [cytosol]

24. calcium / sodium antiporter (1:1)
   Na+ [extracellular] + Ca2+ [extracellular] <-> Ca2+ [cytosol] + Na+ [cytosol]

25. fatty acid peroxisomal transport
   tetracosanoate [extracellular] <-> tetracosanoate [cytosol]

26. dAMP transport via diffusion (extracellular to periplasm)
   dAMP [extracellular] <-> dAMP [cytosol]

27. glycerophoglycerol transport via diffusion (extracellular to periplasm)
   Glycerophosphoglycerol [extracellular] <-> Glycerophosphoglycerol [cytosol]

28. pantothenate mitochondrial transport
   Pantoate [extracellular] <-> Pantoate [cytosol]

29. sphinganine 1-phosphate endoplasmic reticular transport
   Sphinganine 1-phosphate [extracellular] <-> Sphinganine 1-phosphate [cytosol]

30. Dipeptide transport (gly-asn)
   gly-L-asn [extracellular] <-> gly-L-asn [cytosol]

31. fatty acid peroxisomal transport via ABC system
   Tetradecenoyl-CoA [extracellular] + H2O [extracellular] + ATP [cytosol] <-> ADP [cytosol] + Phosphate [cytosol] + H+ [cytosol] + Tetradecenoyl-CoA [cytosol]

32. Mitochondrial thiamine pyrophosphate carrier 1
   TPP [extracellular] <-> TPP [cytosol]

33. -
   Canavanine [extracellular] <-> Canavanine [cytosol]

34. Acyl-[acyl-carrier-protein] transporter, mitochondrial
   Acetyl-ACP [extracellular] <-> Acetyl-ACP [cytosol]

35. UDPgalactose transport via diffusion (extracellular to periplasm)
   UDP-galactose [extracellular] <-> UDP-galactose [cytosol]

36. L-cystine transport
   (2R)-2-azaniumyl-4-{[(2R)-2-azaniumyl-2-carboxylatoethyl]sulfanyl}butanoate [extracellular] <-> (2R)-2-azaniumyl-4-{[(2R)-2-azaniumyl-2-carboxylatoethyl]sulfanyl}butanoate [cytosol]

37. inositol hexakisphosphate nuclear transport (diffusion)
   Phytate [extracellular] <-> Phytate [cytosol]

38. glycero-3-phosphoethanolamine transport via diffusion (extracellular to periplasm)
   Glycerophosphoethanolamine [extracellular] <-> Glycerophosphoethanolamine [cytosol]

39. Dipeptide transport (ala-leu)
   L-ala-L-leu [extracellular] <-> L-ala-L-leu [cytosol]

40. Light_rxn_1
   2 NADPH [cytosol] + O2 [cytosol] + 14 H+ [cytosol] -> 2 H2O [extracellular] + 2 NADP [cytosol] + 12 H+ [extracellular]

41. Nonpolar-Amino-Acid-Transporting Atpase, EC 3.6.3.22
   L-Valine [extracellular] + H2O [extracellular] + ATP [cytosol] -> ADP [cytosol] + Phosphate [cytosol] + H+ [cytosol] + L-Valine [cytosol]

42. Nonpolar-Amino-Acid-Transporting Atpase, EC 3.6.3.22
   H2O [extracellular] + ATP [cytosol] + L-Tryptophan [extracellular] -> ADP [cytosol] + Phosphate [cytosol] + L-Tryptophan [cytosol] + H+ [cytosol]

43. Trans-Rxnbwi-115362.Ce.Maizeexp.Asn_Asn
   L-Asparagine [extracellular] <-> L-Asparagine [cytosol]

44. Cotransport of L-phenylalanine and H+
   2 L-Phenylalanine [extracellular] + 2 H+ [extracellular] <-> 2 L-Phenylalanine [cytosol] + 2 H+ [cytosol]

45. Cotransport of L-methionine and H+
   2 L-Methionine [extracellular] + 2 H+ [extracellular] <-> 2 L-Methionine [cytosol] + 2 H+ [cytosol]

46. sodium independent glutamine/arginine exchange
   L-Arginine [extracellular] + L-Glutamine [extracellular] <-> L-Arginine [cytosol] + L-Glutamine [cytosol]

47. Cotransport of L-alanine and H+
   2 L-Alanine [extracellular] + 2 H+ [extracellular] <-> 2 L-Alanine [cytosol] + 2 H+ [cytosol]

48. Aspartate transport via proton symport (2 H) (periplasm)
   L-Aspartate [extracellular] + 2 H+ [extracellular] <-> L-Aspartate [cytosol] + 2 H+ [cytosol]

49. Cotransport of L-glycine and H+
   2 Glycine [extracellular] + 2 H+ [extracellular] <-> 2 Glycine [cytosol] + 2 H+ [cytosol]

50. Trans-Rxnbwi-115637.Ce.Maizeexp.Thr_Thr
   H+ [extracellular] + L-Threonine [extracellular] <-> H+ [cytosol] + L-Threonine [cytosol]

51. Cotransport of L-serine and H+
   2 L-Serine [extracellular] + 2 H+ [extracellular] <-> 2 L-Serine [cytosol] + 2 H+ [cytosol]

52. Cotransport of L-histidine and H+
   2 H+ [extracellular] + 2 L-Histidine [extracellular] <-> 2 H+ [cytosol] + 2 L-Histidine [cytosol]

53. Cotransport of L-leucine and H+
   2 H+ [extracellular] + 2 L-Leucine [extracellular] <-> 2 H+ [cytosol] + 2 L-Leucine [cytosol]

54. Trans-Rxnbwi-115637.Ce.Maizeexp.Tyr_Tyr, EC 2.A.3.1.-
   L-Tyrosine [extracellular] + H+ [extracellular] <-> H+ [cytosol] + L-Tyrosine [cytosol]

55. -
   L-Glutamate [extracellular] + L-Proline [extracellular] <-> L-Glutamate [cytosol] + L-Proline [cytosol]

56. Cotransport of L-cysteine and H+
   2 H+ [extracellular] + 2 L-Cysteine [extracellular] <-> 2 H+ [cytosol] + 2 L-Cysteine [cytosol]

57. L-Lysine Transport Out Via Proton Antiport Reversible
   L-Lysine [extracellular] + H+ [extracellular] <-> L-Lysine [cytosol] + H+ [cytosol]

58. Trans-Rxnbwi-115637.Ce.Maizeexp.Ile_Ile
   H+ [extracellular] + L-Isoleucine [extracellular] <-> H+ [cytosol] + L-Isoleucine [cytosol]

Subsystem: Transport